A KEGG organism pathway
Organism: Escherichia coli W (Prokaryotes > Bacteria > Enterobacteria > Escherichia) (part 1 of 10)
Derived from the reference map by orthology, which does not show that the pathway is active here.

[Reaction sequence 1]
1) Acetyl-[acyl-carrier protein] + Malonyl-[acyl-carrier protein] <=> Acetoacetyl-[acp]. Acetyl-[acyl-carrier protein] + Malonyl-[acyl-carrier protein] <=> Acetoacetyl-[acp] + CO2 + Acyl-carrier protein (R04355, EC 2.3.1.179, 2.3.1.41). Catalysed by 3-oxoacyl-[acyl-carrier-protein] synthase I: fabB (WFL_12305); 3-oxoacyl-[acyl-carrier-protein] synthase II: fabF (WFL_05875).
2) Acetoacetyl-[acp] <=> (3R)-3-Hydroxybutanoyl-[acyl-carrier protein]. (3R)-3-Hydroxybutanoyl-[acyl-carrier protein] + NADP+ <=> Acetoacetyl-[acp] + NADPH + H+ (R04533, EC 1.1.1.100). Catalysed by 3-oxoacyl-[acyl-carrier protein] reductase: fabG (WFL_05865).
3) (3R)-3-Hydroxybutanoyl-[acyl-carrier protein] <=> But-2-enoyl-[acyl-carrier protein]. (3R)-3-Hydroxybutanoyl-[acyl-carrier protein] <=> But-2-enoyl-[acyl-carrier protein] + H2O (R04428, EC 4.2.1.59). Catalysed by 3-hydroxyacyl-[acyl-carrier protein] dehydratase / trans-2-decenoyl-[acyl-carrier protein] isomerase: fabA (WFL_05185); 3-hydroxyacyl-[acyl-carrier-protein] dehydratase: fabZ (WFL_00870).
4) But-2-enoyl-[acyl-carrier protein] <=> Butyryl-[acp]. Butyryl-[acp] + NAD+ <=> But-2-enoyl-[acyl-carrier protein] + NADH + H+ (R04429, EC 1.3.1.9). Catalysed by enoyl-[acyl-carrier protein] reductase I: fabI (WFL_06745). Alternatively: Butyryl-[acp] + NADP+ <=> But-2-enoyl-[acyl-carrier protein] + NADPH + H+ (R04430, EC 1.3.1.10). Catalysed by enoyl-[acyl-carrier protein] reductase I: fabI.
5) Butyryl-[acp] + Malonyl-[acyl-carrier protein] <=> 3-Oxohexanoyl-[acp]. Butyryl-[acp] + Malonyl-[acyl-carrier protein] <=> 3-Oxohexanoyl-[acp] + CO2 + Acyl-carrier protein (R04952, EC 2.3.1.179, 2.3.1.41). Catalysed by 3-oxoacyl-[acyl-carrier-protein] synthase I: fabB; 3-oxoacyl-[acyl-carrier-protein] synthase II: fabF.
6) 3-Oxohexanoyl-[acp] <=> (3R)-3-Hydroxyhexanoyl-[acyl-carrier protein]. (3R)-3-Hydroxyhexanoyl-[acyl-carrier protein] + NADP+ <=> 3-Oxohexanoyl-[acp] + NADPH + H+ (R04953, EC 1.1.1.100). Catalysed by 3-oxoacyl-[acyl-carrier protein] reductase: fabG.
7) (3R)-3-Hydroxyhexanoyl-[acyl-carrier protein] <=> trans-Hex-2-enoyl-[acp]. (3R)-3-Hydroxyhexanoyl-[acyl-carrier protein] <=> trans-Hex-2-enoyl-[acp] + H2O (R04954, EC 4.2.1.59). Catalysed by 3-hydroxyacyl-[acyl-carrier protein] dehydratase / trans-2-decenoyl-[acyl-carrier protein] isomerase: fabA; 3-hydroxyacyl-[acyl-carrier-protein] dehydratase: fabZ.
8) trans-Hex-2-enoyl-[acp] <=> Hexanoyl-[acp]. Hexanoyl-[acp] + NAD+ <=> trans-Hex-2-enoyl-[acp] + NADH + H+ (R04955, EC 1.3.1.9). Catalysed by enoyl-[acyl-carrier protein] reductase I: fabI. Alternatively: Hexanoyl-[acp] + NADP+ <=> trans-Hex-2-enoyl-[acp] + NADPH + H+ (R04956, EC 1.3.1.10). Catalysed by enoyl-[acyl-carrier protein] reductase I: fabI.
9) Hexanoyl-[acp] + Malonyl-[acyl-carrier protein] <=> 3-Oxooctanoyl-[acp]. Hexanoyl-[acp] + Malonyl-[acyl-carrier protein] <=> 3-Oxooctanoyl-[acp] + CO2 + Acyl-carrier protein (R04957, EC 2.3.1.179, 2.3.1.41). Catalysed by 3-oxoacyl-[acyl-carrier-protein] synthase I: fabB; 3-oxoacyl-[acyl-carrier-protein] synthase II: fabF.
10) 3-Oxooctanoyl-[acp] <=> (3R)-3-Hydroxyoctanoyl-[acyl-carrier protein]. (3R)-3-Hydroxyoctanoyl-[acyl-carrier protein] + NADP+ <=> 3-Oxooctanoyl-[acp] + NADPH + H+ (R04536, EC 1.1.1.100). Catalysed by 3-oxoacyl-[acyl-carrier protein] reductase: fabG.
11) (3R)-3-Hydroxyoctanoyl-[acyl-carrier protein] <=> trans-Oct-2-enoyl-[acp]. (3R)-3-Hydroxyoctanoyl-[acyl-carrier protein] <=> trans-Oct-2-enoyl-[acp] + H2O (R04537, EC 4.2.1.59). Catalysed by 3-hydroxyacyl-[acyl-carrier protein] dehydratase / trans-2-decenoyl-[acyl-carrier protein] isomerase: fabA; 3-hydroxyacyl-[acyl-carrier-protein] dehydratase: fabZ.
12) trans-Oct-2-enoyl-[acp] <=> Octanoyl-[acp]. Octanoyl-[acp] + NAD+ <=> trans-Oct-2-enoyl-[acp] + NADH + H+ (R04958, EC 1.3.1.9). Catalysed by enoyl-[acyl-carrier protein] reductase I: fabI. Alternatively: Octanoyl-[acp] + NADP+ <=> trans-Oct-2-enoyl-[acp] + NADPH + H+ (R04959, EC 1.3.1.10). Catalysed by enoyl-[acyl-carrier protein] reductase I: fabI.
13) Octanoyl-[acp] + Malonyl-[acyl-carrier protein] <=> 3-Oxodecanoyl-[acp]. Octanoyl-[acp] + Malonyl-[acyl-carrier protein] <=> 3-Oxodecanoyl-[acp] + CO2 + Acyl-carrier protein (R04960, EC 2.3.1.179, 2.3.1.41). Catalysed by 3-oxoacyl-[acyl-carrier-protein] synthase I: fabB; 3-oxoacyl-[acyl-carrier-protein] synthase II: fabF.
14) 3-Oxodecanoyl-[acp] <=> (3R)-3-Hydroxydecanoyl-[acyl-carrier protein]. (3R)-3-Hydroxydecanoyl-[acyl-carrier protein] + NADP+ <=> 3-Oxodecanoyl-[acp] + NADPH (R04534, EC 1.1.1.100). Catalysed by 3-oxoacyl-[acyl-carrier protein] reductase: fabG.
15) (3R)-3-Hydroxydecanoyl-[acyl-carrier protein] <=> trans-Dec-2-enoyl-[acp]. (3R)-3-Hydroxydecanoyl-[acyl-carrier protein] <=> trans-Dec-2-enoyl-[acp] + H2O (R04535, EC 4.2.1.59). Catalysed by 3-hydroxyacyl-[acyl-carrier protein] dehydratase / trans-2-decenoyl-[acyl-carrier protein] isomerase: fabA; 3-hydroxyacyl-[acyl-carrier-protein] dehydratase: fabZ.
16) trans-Dec-2-enoyl-[acp] <=> Decanoyl-[acp]. Decanoyl-[acp] + NAD+ <=> trans-Dec-2-enoyl-[acp] + NADH + H+ (R04961, EC 1.3.1.9). Catalysed by enoyl-[acyl-carrier protein] reductase I: fabI. Alternatively: Decanoyl-[acp] + NADP+ <=> trans-Dec-2-enoyl-[acp] + NADPH + H+ (R04962, EC 1.3.1.10). Catalysed by enoyl-[acyl-carrier protein] reductase I: fabI.
17) Decanoyl-[acp] + Malonyl-[acyl-carrier protein] <=> 3-Oxododecanoyl-[acp]. Decanoyl-[acp] + Malonyl-[acyl-carrier protein] <=> 3-Oxododecanoyl-[acp] + CO2 + Acyl-carrier protein (R04963, EC 2.3.1.179, 2.3.1.41). Catalysed by 3-oxoacyl-[acyl-carrier-protein] synthase I: fabB; 3-oxoacyl-[acyl-carrier-protein] synthase II: fabF.
18) 3-Oxododecanoyl-[acp] <=> (3R)-3-Hydroxydodecanoyl-[acyl-carrier protein]. (3R)-3-Hydroxydodecanoyl-[acyl-carrier protein] + NADP+ <=> 3-Oxododecanoyl-[acp] + NADPH + H+ (R04964, EC 1.1.1.100). Catalysed by 3-oxoacyl-[acyl-carrier protein] reductase: fabG.
19) (3R)-3-Hydroxydodecanoyl-[acyl-carrier protein] <=> trans-Dodec-2-enoyl-[acp]. (3R)-3-Hydroxydodecanoyl-[acyl-carrier protein] <=> trans-Dodec-2-enoyl-[acp] + H2O (R04965, EC 4.2.1.59). Catalysed by 3-hydroxyacyl-[acyl-carrier protein] dehydratase / trans-2-decenoyl-[acyl-carrier protein] isomerase: fabA; 3-hydroxyacyl-[acyl-carrier-protein] dehydratase: fabZ.
20) trans-Dodec-2-enoyl-[acp] <=> Dodecanoyl-[acyl-carrier protein]. Dodecanoyl-[acyl-carrier protein] + NAD+ <=> trans-Dodec-2-enoyl-[acp] + NADH + H+ (R04724, EC 1.3.1.9). Catalysed by enoyl-[acyl-carrier protein] reductase I: fabI. Alternatively: Dodecanoyl-[acyl-carrier protein] + NADP+ <=> trans-Dodec-2-enoyl-[acp] + NADPH + H+ (R04725, EC 1.3.1.10). Catalysed by enoyl-[acyl-carrier protein] reductase I: fabI.
21) Dodecanoyl-[acyl-carrier protein] + Malonyl-[acyl-carrier protein] <=> 3-Oxotetradecanoyl-[acp]. Dodecanoyl-[acyl-carrier protein] + Malonyl-[acyl-carrier protein] <=> 3-Oxotetradecanoyl-[acp] + CO2 + Acyl-carrier protein (R04726, EC 2.3.1.179, 2.3.1.41). Catalysed by 3-oxoacyl-[acyl-carrier-protein] synthase I: fabB; 3-oxoacyl-[acyl-carrier-protein] synthase II: fabF.
22) 3-Oxotetradecanoyl-[acp] <=> (3R)-3-Hydroxytetradecanoyl-[acyl-carrier protein]. (3R)-3-Hydroxytetradecanoyl-[acyl-carrier protein] + NADP+ <=> 3-Oxotetradecanoyl-[acp] + NADPH + H+ (R04566, EC 1.1.1.100). Catalysed by 3-oxoacyl-[acyl-carrier protein] reductase: fabG.
23) (3R)-3-Hydroxytetradecanoyl-[acyl-carrier protein] <=> trans-Tetradec-2-enoyl-[acp]. (3R)-3-Hydroxytetradecanoyl-[acyl-carrier protein] <=> trans-Tetradec-2-enoyl-[acp] + H2O (R04568, EC 4.2.1.59). Catalysed by 3-hydroxyacyl-[acyl-carrier protein] dehydratase / trans-2-decenoyl-[acyl-carrier protein] isomerase: fabA; 3-hydroxyacyl-[acyl-carrier-protein] dehydratase: fabZ.
24) trans-Tetradec-2-enoyl-[acp] <=> Tetradecanoyl-[acp]. Tetradecanoyl-[acp] + NAD+ <=> trans-Tetradec-2-enoyl-[acp] + NADH + H+ (R04966, EC 1.3.1.9). Catalysed by enoyl-[acyl-carrier protein] reductase I: fabI. Alternatively: Tetradecanoyl-[acp] + NADP+ <=> trans-Tetradec-2-enoyl-[acp] + NADPH + H+ (R04967, EC 1.3.1.10). Catalysed by enoyl-[acyl-carrier protein] reductase I: fabI.
25) Tetradecanoyl-[acp] + Malonyl-[acyl-carrier protein] <=> 3-Oxohexadecanoyl-[acp]. Tetradecanoyl-[acp] + Malonyl-[acyl-carrier protein] <=> 3-Oxohexadecanoyl-[acp] + CO2 + Acyl-carrier protein (R04968, EC 2.3.1.179, 2.3.1.41). Catalysed by 3-oxoacyl-[acyl-carrier-protein] synthase I: fabB; 3-oxoacyl-[acyl-carrier-protein] synthase II: fabF.
26) 3-Oxohexadecanoyl-[acp] <=> (3R)-3-Hydroxypalmitoyl-[acyl-carrier protein]. (3R)-3-Hydroxypalmitoyl-[acyl-carrier protein] + NADP+ <=> 3-Oxohexadecanoyl-[acp] + NADPH + H+ (R04543, EC 1.1.1.100). Catalysed by 3-oxoacyl-[acyl-carrier protein] reductase: fabG.
27) (3R)-3-Hydroxypalmitoyl-[acyl-carrier protein] <=> trans-Hexadec-2-enoyl-[acp]. (3R)-3-Hydroxypalmitoyl-[acyl-carrier protein] <=> trans-Hexadec-2-enoyl-[acp] + H2O (R04544, EC 4.2.1.59). Catalysed by 3-hydroxyacyl-[acyl-carrier protein] dehydratase / trans-2-decenoyl-[acyl-carrier protein] isomerase: fabA; 3-hydroxyacyl-[acyl-carrier-protein] dehydratase: fabZ.
28) trans-Hexadec-2-enoyl-[acp] <=> Hexadecanoyl-[acp]. Hexadecanoyl-[acp] + NAD+ <=> trans-Hexadec-2-enoyl-[acp] + NADH + H+ (R04969, EC 1.3.1.9). Catalysed by enoyl-[acyl-carrier protein] reductase I: fabI. Alternatively: Hexadecanoyl-[acp] + NADP+ <=> trans-Hexadec-2-enoyl-[acp] + NADPH + H+ (R04970, EC 1.3.1.10). Catalysed by enoyl-[acyl-carrier protein] reductase I: fabI.

[Reaction sequence 2 (genes listed for only part of it)]
1) Palmitoyl-CoA <=> trans-Hexadec-2-enoyl-CoA. Palmitoyl-CoA + FAD <=> trans-Hexadec-2-enoyl-CoA + FADH2 (R01279, EC 1.3.99.-). Catalysed by acyl-CoA dehydrogenase: fadE (WFL_01165).
2) trans-Hexadec-2-enoyl-CoA <=> (S)-3-Hydroxyhexadecanoyl-CoA. (S)-3-Hydroxyhexadecanoyl-CoA <=> trans-Hexadec-2-enoyl-CoA + H2O (R04738, EC 4.2.1.17). Catalysed by enoyl-CoA hydratase: paaF (WFL_07460); 3-hydroxyacyl-CoA dehydrogenase / enoyl-CoA hydratase / 3-hydroxybutyryl-CoA epimerase: fadJ (WFL_12390); 3-hydroxyacyl-CoA dehydrogenase / enoyl-CoA hydratase / 3-hydroxybutyryl-CoA epimerase / enoyl-CoA isomerase: fadB (WFL_20230).
3) (S)-3-Hydroxyhexadecanoyl-CoA <=> 3-Oxopalmitoyl-CoA. (S)-3-Hydroxyhexadecanoyl-CoA + NAD+ <=> 3-Oxopalmitoyl-CoA + NADH + H+ (R04737, EC 1.1.1.35). Catalysed by 3-hydroxyacyl-CoA dehydrogenase / enoyl-CoA hydratase / 3-hydroxybutyryl-CoA epimerase: fadJ; 3-hydroxyacyl-CoA dehydrogenase / enoyl-CoA hydratase / 3-hydroxybutyryl-CoA epimerase / enoyl-CoA isomerase: fadB.
4) 3-Oxopalmitoyl-CoA <=> Tetradecanoyl-CoA + Acetyl-CoA. Tetradecanoyl-CoA + Acetyl-CoA <=> CoA + 3-Oxopalmitoyl-CoA (R03991, EC 2.3.1.16). Catalysed by acetyl-CoA acyltransferase: fadI (WFL_12395), fadA (WFL_20225).
5) Tetradecanoyl-CoA <=> trans-Tetradec-2-enoyl-CoA. Tetradecanoyl-CoA + FAD <=> trans-Tetradec-2-enoyl-CoA + FADH2 (R03990, EC 1.3.99.-). Catalysed by acyl-CoA dehydrogenase: fadE.
6) trans-Tetradec-2-enoyl-CoA <=> (S)-3-Hydroxytetradecanoyl-CoA. (S)-3-Hydroxytetradecanoyl-CoA <=> trans-Tetradec-2-enoyl-CoA + H2O (R04740, EC 4.2.1.17). Catalysed by enoyl-CoA hydratase: paaF; 3-hydroxyacyl-CoA dehydrogenase / enoyl-CoA hydratase / 3-hydroxybutyryl-CoA epimerase: fadJ; 3-hydroxyacyl-CoA dehydrogenase / enoyl-CoA hydratase / 3-hydroxybutyryl-CoA epimerase / enoyl-CoA isomerase: fadB.
7) (S)-3-Hydroxytetradecanoyl-CoA <=> 3-Oxotetradecanoyl-CoA. (S)-3-Hydroxytetradecanoyl-CoA + NAD+ <=> 3-Oxotetradecanoyl-CoA + NADH (R04739, EC 1.1.1.35). Catalysed by 3-hydroxyacyl-CoA dehydrogenase / enoyl-CoA hydratase / 3-hydroxybutyryl-CoA epimerase: fadJ; 3-hydroxyacyl-CoA dehydrogenase / enoyl-CoA hydratase / 3-hydroxybutyryl-CoA epimerase / enoyl-CoA isomerase: fadB.
8) 3-Oxotetradecanoyl-CoA <=> Lauroyl-CoA + Acetyl-CoA. Lauroyl-CoA + Acetyl-CoA <=> CoA + 3-Oxotetradecanoyl-CoA (R03858, EC 2.3.1.16). Catalysed by acetyl-CoA acyltransferase: fadI, fadA.
9) Lauroyl-CoA <=> 2-trans-Dodecenoyl-CoA. Lauroyl-CoA + FAD <=> 2-trans-Dodecenoyl-CoA + FADH2 (R03857, EC 1.3.99.-). Catalysed by acyl-CoA dehydrogenase: fadE.
10) 2-trans-Dodecenoyl-CoA <=> (S)-3-Hydroxydodecanoyl-CoA. (S)-3-Hydroxydodecanoyl-CoA <=> 2-trans-Dodecenoyl-CoA + H2O (R04170, EC 4.2.1.17). Catalysed by enoyl-CoA hydratase: paaF; 3-hydroxyacyl-CoA dehydrogenase / enoyl-CoA hydratase / 3-hydroxybutyryl-CoA epimerase: fadJ; 3-hydroxyacyl-CoA dehydrogenase / enoyl-CoA hydratase / 3-hydroxybutyryl-CoA epimerase / enoyl-CoA isomerase: fadB.
11) (S)-3-Hydroxydodecanoyl-CoA <=> 3-Oxododecanoyl-CoA. (S)-3-Hydroxydodecanoyl-CoA + NAD+ <=> 3-Oxododecanoyl-CoA + NADH + H+ (R04741, EC 1.1.1.35). Catalysed by 3-hydroxyacyl-CoA dehydrogenase / enoyl-CoA hydratase / 3-hydroxybutyryl-CoA epimerase: fadJ; 3-hydroxyacyl-CoA dehydrogenase / enoyl-CoA hydratase / 3-hydroxybutyryl-CoA epimerase / enoyl-CoA isomerase: fadB.
12) 3-Oxododecanoyl-CoA <=> Decanoyl-CoA + Acetyl-CoA. Decanoyl-CoA + Acetyl-CoA <=> CoA + 3-Oxododecanoyl-CoA (R04742, EC 2.3.1.16). Catalysed by acetyl-CoA acyltransferase: fadI, fadA.
13) Decanoyl-CoA <=> trans-Dec-2-enoyl-CoA. Decanoyl-CoA + FAD <=> trans-Dec-2-enoyl-CoA + FADH2 (R04754, EC 1.3.99.-). Catalysed by acyl-CoA dehydrogenase: fadE.
14) trans-Dec-2-enoyl-CoA <=> (S)-Hydroxydecanoyl-CoA. (S)-Hydroxydecanoyl-CoA <=> trans-Dec-2-enoyl-CoA + H2O (R04744, EC 4.2.1.17). Catalysed by enoyl-CoA hydratase: paaF; 3-hydroxyacyl-CoA dehydrogenase / enoyl-CoA hydratase / 3-hydroxybutyryl-CoA epimerase: fadJ; 3-hydroxyacyl-CoA dehydrogenase / enoyl-CoA hydratase / 3-hydroxybutyryl-CoA epimerase / enoyl-CoA isomerase: fadB.
15) (S)-Hydroxydecanoyl-CoA <=> 3-Oxodecanoyl-CoA. Reaction R04743. No gene is listed for this step.
16) 3-Oxodecanoyl-CoA <=> Octanoyl-CoA + Acetyl-CoA. Octanoyl-CoA + Acetyl-CoA <=> CoA + 3-Oxodecanoyl-CoA (R03778, EC 2.3.1.16). Catalysed by acetyl-CoA acyltransferase: fadI, fadA.
17) Octanoyl-CoA <=> trans-Oct-2-enoyl-CoA. Octanoyl-CoA + FAD <=> trans-Oct-2-enoyl-CoA + FADH2 (R03777, EC 1.3.99.-). Catalysed by acyl-CoA dehydrogenase: fadE.
18) trans-Oct-2-enoyl-CoA <=> (S)-3-Hydroxyoctanoyl-CoA. (S)-3-Hydroxyoctanoyl-CoA <=> trans-Oct-2-enoyl-CoA + H2O (R04746, EC 4.2.1.17). Catalysed by enoyl-CoA hydratase: paaF; 3-hydroxyacyl-CoA dehydrogenase / enoyl-CoA hydratase / 3-hydroxybutyryl-CoA epimerase: fadJ; 3-hydroxyacyl-CoA dehydrogenase / enoyl-CoA hydratase / 3-hydroxybutyryl-CoA epimerase / enoyl-CoA isomerase: fadB.
19) (S)-3-Hydroxyoctanoyl-CoA <=> 3-Oxooctanoyl-CoA. (S)-3-Hydroxyoctanoyl-CoA + NAD+ <=> 3-Oxooctanoyl-CoA + NADH + H+ (R04745, EC 1.1.1.35). Catalysed by 3-hydroxyacyl-CoA dehydrogenase / enoyl-CoA hydratase / 3-hydroxybutyryl-CoA epimerase: fadJ; 3-hydroxyacyl-CoA dehydrogenase / enoyl-CoA hydratase / 3-hydroxybutyryl-CoA epimerase / enoyl-CoA isomerase: fadB.
20) 3-Oxooctanoyl-CoA <=> Hexanoyl-CoA + Acetyl-CoA. Hexanoyl-CoA + Acetyl-CoA <=> CoA + 3-Oxooctanoyl-CoA (R04747, EC 2.3.1.16). Catalysed by acetyl-CoA acyltransferase: fadI, fadA.
21) Hexanoyl-CoA <=> trans-Hex-2-enoyl-CoA. Hexanoyl-CoA + FAD <=> trans-Hex-2-enoyl-CoA + FADH2 (R04751, EC 1.3.99.-). Catalysed by acyl-CoA dehydrogenase: fadE.
22) trans-Hex-2-enoyl-CoA <=> (S)-Hydroxyhexanoyl-CoA. (S)-Hydroxyhexanoyl-CoA <=> trans-Hex-2-enoyl-CoA + H2O (R04749, EC 4.2.1.17). Catalysed by enoyl-CoA hydratase: paaF; 3-hydroxyacyl-CoA dehydrogenase / enoyl-CoA hydratase / 3-hydroxybutyryl-CoA epimerase: fadJ; 3-hydroxyacyl-CoA dehydrogenase / enoyl-CoA hydratase / 3-hydroxybutyryl-CoA epimerase / enoyl-CoA isomerase: fadB.
23) (S)-Hydroxyhexanoyl-CoA <=> 3-Oxohexanoyl-CoA. (S)-Hydroxyhexanoyl-CoA + NAD+ <=> 3-Oxohexanoyl-CoA + NADH + H+ (R04748, EC 1.1.1.35). Catalysed by 3-hydroxyacyl-CoA dehydrogenase / enoyl-CoA hydratase / 3-hydroxybutyryl-CoA epimerase: fadJ; 3-hydroxyacyl-CoA dehydrogenase / enoyl-CoA hydratase / 3-hydroxybutyryl-CoA epimerase / enoyl-CoA isomerase: fadB.
24) 3-Oxohexanoyl-CoA <=> Butanoyl-CoA + Acetyl-CoA. Acetyl-CoA + Butanoyl-CoA <=> CoA + 3-Oxohexanoyl-CoA (R01177, EC 2.3.1.16, 2.3.1.9). Catalysed by acetyl-CoA C-acetyltransferase: yqeF (WFL_15075); acetyl-CoA acyltransferase: fadI, fadA.
25) Butanoyl-CoA <=> Crotonoyl-CoA. Butanoyl-CoA + FAD <=> FADH2 + Crotonoyl-CoA (R01175, EC 1.3.99.-). Catalysed by acyl-CoA dehydrogenase: fadE.
26) Crotonoyl-CoA <=> (S)-3-Hydroxybutanoyl-CoA. (S)-3-Hydroxybutanoyl-CoA <=> Crotonoyl-CoA + H2O (R03026, EC 4.2.1.17). Catalysed by enoyl-CoA hydratase: paaF; 3-hydroxyacyl-CoA dehydrogenase / enoyl-CoA hydratase / 3-hydroxybutyryl-CoA epimerase: fadJ; 3-hydroxyacyl-CoA dehydrogenase / enoyl-CoA hydratase / 3-hydroxybutyryl-CoA epimerase / enoyl-CoA isomerase: fadB.
27) (S)-3-Hydroxybutanoyl-CoA <=> Acetoacetyl-CoA. (S)-3-Hydroxybutanoyl-CoA + NAD+ <=> Acetoacetyl-CoA + NADH + H+ (R01975, EC 1.1.1.35). Catalysed by 3-hydroxyacyl-CoA dehydrogenase / enoyl-CoA hydratase / 3-hydroxybutyryl-CoA epimerase: fadJ; 3-hydroxyacyl-CoA dehydrogenase / enoyl-CoA hydratase / 3-hydroxybutyryl-CoA epimerase / enoyl-CoA isomerase: fadB.
28) Acetoacetyl-CoA <=> Acetyl-CoA. 2 Acetyl-CoA <=> CoA + Acetoacetyl-CoA (R00238, EC 2.3.1.16, 2.3.1.9). Catalysed by acetyl-CoA C-acetyltransferase: yqeF; acetyl-CoA acyltransferase: fadI, fadA.

[Reaction sequence 3 (genes listed for only part of it)]
1) GTP <=> Formamidopyrimidine nucleoside triphosphate. GTP + H2O <=> Formamidopyrimidine nucleoside triphosphate (R00428, EC 3.5.4.16). Catalysed by GTP cyclohydrolase IA: folE (WFL_11515).
2) Formamidopyrimidine nucleoside triphosphate <=> 2,5-Diaminopyrimidine nucleoside triphosphate. Formamidopyrimidine nucleoside triphosphate + H2O <=> 2,5-Diaminopyrimidine nucleoside triphosphate + Formate (R05046, EC 3.5.4.16). Catalysed by GTP cyclohydrolase IA: folE.
3) 2,5-Diaminopyrimidine nucleoside triphosphate <=> 2,5-Diamino-6-(5'-triphosphoryl-3',4'-trihydroxy-2'-oxopentyl)-amino-4-oxopyrimidine (R05048, EC 3.5.4.16). Catalysed by GTP cyclohydrolase IA: folE.
4) 2,5-Diamino-6-(5'-triphosphoryl-3',4'-trihydroxy-2'-oxopentyl)-amino-4-oxopyrimidine <=> 7,8-Dihydroneopterin 3'-triphosphate. 7,8-Dihydroneopterin 3'-triphosphate + H2O <=> 2,5-Diamino-6-(5'-triphosphoryl-3',4'-trihydroxy-2'-oxopentyl)-amino-4-oxopyrimidine (R04639, EC 3.5.4.16). Catalysed by GTP cyclohydrolase IA: folE.
5) 7,8-Dihydroneopterin 3'-triphosphate <=> Dihydroneopterin phosphate. 7,8-Dihydroneopterin 3'-triphosphate + H2O <=> Dihydroneopterin phosphate + Diphosphate (R04638, EC 3.6.1.67). Catalysed by dihydroneopterin triphosphate diphosphatase: nudB (WFL_10015).
6) Dihydroneopterin phosphate <=> 7,8-Dihydroneopterin. Reaction R04621. No gene is listed for this step.
  Alternative to steps 5-6: 7,8-Dihydroneopterin 3'-triphosphate <=> 7,8-Dihydroneopterin. 7,8-Dihydroneopterin 3'-triphosphate + 3 H2O <=> 7,8-Dihydroneopterin + 3 Orthophosphate (R04620, EC 3.1.3.1). Catalysed by alkaline phosphatase: phoA (WFL_02235).
7) 7,8-Dihydroneopterin <=> 6-(Hydroxymethyl)-7,8-dihydropterin. 7,8-Dihydroneopterin <=> Glycolaldehyde + 6-(Hydroxymethyl)-7,8-dihydropterin (R03504, EC 4.1.2.25). Catalysed by 7,8-dihydroneopterin aldolase/epimerase/oxygenase: folB (WFL_16245).
8) 6-(Hydroxymethyl)-7,8-dihydropterin <=> 6-Hydroxymethyl-7,8-dihydropterin diphosphate. ATP + 6-(Hydroxymethyl)-7,8-dihydropterin <=> AMP + 6-Hydroxymethyl-7,8-dihydropterin diphosphate (R03503, EC 2.7.6.3). Catalysed by 2-amino-4-hydroxy-6-hydroxymethyldihydropteridine diphosphokinase: folK (WFL_00685).
9) From the product of step 7: 6-(Hydroxymethyl)-7,8-dihydropterin <=> Dihydropteroate. 6-(Hydroxymethyl)-7,8-dihydropterin + 4-Aminobenzoate <=> Dihydropteroate + H2O (R03066, EC 2.5.1.15). Catalysed by dihydropteroate synthase: folP (WFL_16870).
10) From the product of step 8: 6-Hydroxymethyl-7,8-dihydropterin diphosphate <=> Dihydropteroate. 6-Hydroxymethyl-7,8-dihydropterin diphosphate + 4-Aminobenzoate <=> Diphosphate + Dihydropteroate (R03067, EC 2.5.1.15). Catalysed by dihydropteroate synthase: folP.
11) Dihydropteroate <=> Dihydrofolate. ATP + Dihydropteroate + L-Glutamate <=> ADP + Orthophosphate + Dihydrofolate (R02237, EC 6.3.2.12, 6.3.2.17). Catalysed by dihydrofolate synthase / folylpolyglutamate synthase: folC (WFL_12260).
12) Dihydrofolate <=> Tetrahydrofolate. Tetrahydrofolate + NAD+ <=> Dihydrofolate + NADH + H+ (R00936, EC 1.5.1.3). Catalysed by dihydrofolate reductase: folA (WFL_00240); dihydromonapterin reductase / dihydrofolate reductase: folM (WFL_08675). Alternatively: Tetrahydrofolate + NADP+ <=> Dihydrofolate + NADPH + H+ (R00939, EC 1.5.1.3). Catalysed by dihydrofolate reductase: folA; dihydromonapterin reductase / dihydrofolate reductase: folM.

[Reaction sequence 4]
1) Acetyl-CoA + Oxaloacetate <=> Citrate. Citrate + CoA <=> Acetyl-CoA + H2O + Oxaloacetate (R00351, EC 2.3.3.1, 2.3.3.5). Catalysed by citrate synthase: gltA (WFL_03780); 2-methylcitrate synthase: prpC (WFL_02020).
2) Citrate <=> Isocitrate. Citrate <=> cis-Aconitate + H2O (R01325, EC 4.2.1.3). Catalysed by aconitate hydratase: ybhJ (WFL_04005), acnA (WFL_06675); aconitate hydratase 2 / 2-methylisocitrate dehydratase: acnB (WFL_00565). Then: Isocitrate <=> cis-Aconitate + H2O (R01900, EC 4.2.1.3). Catalysed by aconitate hydratase: ybhJ, acnA; aconitate hydratase 2 / 2-methylisocitrate dehydratase: acnB. Alternatively: Citrate <=> Isocitrate (R01324, EC 4.2.1.3). Catalysed by aconitate hydratase: ybhJ, acnA; aconitate hydratase 2 / 2-methylisocitrate dehydratase: acnB.
3) Isocitrate <=> 2-Oxoglutarate. Isocitrate + NADP+ <=> Oxalosuccinate + NADPH + H+ (R01899, EC 1.1.1.42). Catalysed by isocitrate dehydrogenase: icd (WFL_06080). Then: Oxalosuccinate <=> 2-Oxoglutarate + CO2 (R00268, EC 1.1.1.42). Catalysed by isocitrate dehydrogenase: icd. Alternatively: Isocitrate + NADP+ <=> 2-Oxoglutarate + CO2 + NADPH + H+ (R00267, EC 1.1.1.42). Catalysed by isocitrate dehydrogenase: icd.
4) 2-Oxoglutarate + Enzyme N6-(lipoyl)lysine => [Dihydrolipoyllysine-residue succinyltransferase] S-succinyldihydrolipoyllysine. 2-Oxoglutarate + Thiamin diphosphate <=> 3-Carboxy-1-hydroxypropyl-ThPP + CO2 (R00621, EC 1.2.4.2). Catalysed by 2-oxoglutarate dehydrogenase E1 component: sucA (WFL_03805). Then: 3-Carboxy-1-hydroxypropyl-ThPP + Enzyme N6-(lipoyl)lysine <=> [Dihydrolipoyllysine-residue succinyltransferase] S-succinyldihydrolipoyllysine + Thiamin diphosphate (R03316, EC 1.2.4.2). Catalysed by 2-oxoglutarate dehydrogenase E1 component: sucA. Alternatively: 2-Oxoglutarate + Enzyme N6-(lipoyl)lysine <=> [Dihydrolipoyllysine-residue succinyltransferase] S-succinyldihydrolipoyllysine + CO2 (R01700, EC 1.2.4.2). Catalysed by 2-oxoglutarate dehydrogenase E1 component: sucA.
5) [Dihydrolipoyllysine-residue succinyltransferase] S-succinyldihydrolipoyllysine => Succinyl-CoA + Enzyme N6-(dihydrolipoyl)lysine. Succinyl-CoA + Enzyme N6-(dihydrolipoyl)lysine <=> CoA + [Dihydrolipoyllysine-residue succinyltransferase] S-succinyldihydrolipoyllysine (R02570, EC 2.3.1.61). Catalysed by 2-oxoglutarate dehydrogenase E2 component (dihydrolipoamide succinyltransferase): sucB (WFL_03810).
6) Enzyme N6-(dihydrolipoyl)lysine <=> Enzyme N6-(lipoyl)lysine. Enzyme N6-(dihydrolipoyl)lysine + NAD+ <=> Enzyme N6-(lipoyl)lysine + NADH + H+ (R07618, EC 1.8.1.4). Catalysed by dihydrolipoyl dehydrogenase: lpd (WFL_00555).
7) Succinyl-CoA <=> Succinate. ATP + Succinate + CoA <=> ADP + Orthophosphate + Succinyl-CoA (R00405, EC 6.2.1.5). Catalysed by succinyl-CoA synthetase alpha subunit: sucD (WFL_03820); succinyl-CoA synthetase beta subunit: sucC (WFL_03815).
8) Succinate <=> Fumarate. Quinone + Succinate <=> Hydroquinone + Fumarate (R02164, EC 1.3.5.1). Catalysed by succinate dehydrogenase flavoprotein subunit: sdhA (WFL_03795); succinate dehydrogenase iron-sulfur subunit: sdhB (WFL_03800); succinate dehydrogenase cytochrome b subunit: sdhC (WFL_03785); succinate dehydrogenase membrane anchor subunit: sdhD (WFL_03790); succinate dehydrogenase flavoprotein subunit: frdA (WFL_21985); succinate dehydrogenase iron-sulfur subunit: frdB (WFL_21980); succinate dehydrogenase subunit C: frdC (WFL_21975); succinate dehydrogenase subunit D: frdD (WFL_21970).
9) Fumarate <=> (S)-Malate. (S)-Malate <=> Fumarate + H2O (R01082, EC 4.2.1.2). Catalysed by fumarate hydratase D: WFL_09025; fumarate hydratase, class I: fumA (WFL_08705), fumB (WFL_21805); fumarate hydratase, class II: fumC (WFL_08700); fumarate hydratase E: yggD (WFL_15570).
10) (S)-Malate <=> Oxaloacetate. (S)-Malate + NAD+ <=> Oxaloacetate + NADH + H+ (R00342, EC 1.1.1.37). Catalysed by malate dehydrogenase: mdh (WFL_17135). Alternatively: (S)-Malate + Quinone <=> Oxaloacetate + Hydroquinone (R00361, EC 1.1.5.4). Catalysed by malate dehydrogenase (quinone): mqo (WFL_11800).

[Reaction sequence 5]
1) 5-Phospho-alpha-D-ribose 1-diphosphate + L-Glutamine <=> 5-Phosphoribosylamine. 5-Phosphoribosylamine + Diphosphate + L-Glutamate <=> L-Glutamine + 5-Phospho-alpha-D-ribose 1-diphosphate + H2O (R01072, EC 2.4.2.14). Catalysed by amidophosphoribosyltransferase: purF (WFL_12245).
2) 5-Phosphoribosylamine <=> 5'-Phosphoribosylglycinamide. ATP + 5-Phosphoribosylamine + Glycine <=> ADP + Orthophosphate + 5'-Phosphoribosylglycinamide (R04144, EC 6.3.4.13). Catalysed by phosphoribosylamine---glycine ligase: purD (WFL_21240).
3) 5'-Phosphoribosylglycinamide <=> 5'-Phosphoribosyl-N-formylglycinamide. 10-Formyltetrahydrofolate + 5'-Phosphoribosylglycinamide <=> Tetrahydrofolate + 5'-Phosphoribosyl-N-formylglycinamide (R04325, EC 2.1.2.2). Catalysed by phosphoribosylglycinamide formyltransferase 1: purN (WFL_13340). Alternatively: Formate + ATP + 5'-Phosphoribosylglycinamide <=> ADP + Orthophosphate + 5'-Phosphoribosyl-N-formylglycinamide (R06974, EC 6.3.1.21). Catalysed by phosphoribosylglycinamide formyltransferase 2: purT (WFL_09925).
4) 5'-Phosphoribosyl-N-formylglycinamide <=> 2-(Formamido)-N1-(5'-phosphoribosyl)acetamidine. ATP + 5'-Phosphoribosyl-N-formylglycinamide + L-Glutamine + H2O <=> ADP + Orthophosphate + 2-(Formamido)-N1-(5'-phosphoribosyl)acetamidine + L-Glutamate (R04463, EC 6.3.5.3). Catalysed by phosphoribosylformylglycinamidine synthase: purL (WFL_13630).
5) 2-(Formamido)-N1-(5'-phosphoribosyl)acetamidine <=> Aminoimidazole ribotide. ATP + 2-(Formamido)-N1-(5'-phosphoribosyl)acetamidine <=> ADP + Orthophosphate + Aminoimidazole ribotide (R04208, EC 6.3.3.1). Catalysed by phosphoribosylformylglycinamidine cyclo-ligase: purM (WFL_13335).
6) Aminoimidazole ribotide <=> 5-Carboxyamino-1-(5-phospho-D-ribosyl)imidazole. ATP + Aminoimidazole ribotide + HCO3- <=> ADP + Orthophosphate + 5-Carboxyamino-1-(5-phospho-D-ribosyl)imidazole (R07404, EC 6.3.4.18). Catalysed by 5-(carboxyamino)imidazole ribonucleotide synthase: purK (WFL_02940).
7) 5-Carboxyamino-1-(5-phospho-D-ribosyl)imidazole <=> 1-(5-Phospho-D-ribosyl)-5-amino-4-imidazolecarboxylate (R07405, EC 5.4.99.18). Catalysed by 5-(carboxyamino)imidazole ribonucleotide mutase: purE (WFL_02945).
8) 1-(5-Phospho-D-ribosyl)-5-amino-4-imidazolecarboxylate <=> 1-(5'-Phosphoribosyl)-5-amino-4-(N-succinocarboxamide)-imidazole. ATP + 1-(5-Phospho-D-ribosyl)-5-amino-4-imidazolecarboxylate + L-Aspartate <=> ADP + Orthophosphate + 1-(5'-Phosphoribosyl)-5-amino-4-(N-succinocarboxamide)-imidazole (R04591, EC 6.3.2.6). Catalysed by phosphoribosylaminoimidazole-succinocarboxamide synthase: purC (WFL_13215).
9) 1-(5'-Phosphoribosyl)-5-amino-4-(N-succinocarboxamide)-imidazole <=> 1-(5'-Phosphoribosyl)-5-amino-4-imidazolecarboxamide. 1-(5'-Phosphoribosyl)-5-amino-4-(N-succinocarboxamide)-imidazole <=> Fumarate + 1-(5'-Phosphoribosyl)-5-amino-4-imidazolecarboxamide (R04559, EC 4.3.2.2). Catalysed by adenylosuccinate lyase: purB (WFL_06055).
10) 1-(5'-Phosphoribosyl)-5-amino-4-imidazolecarboxamide <=> 1-(5'-Phosphoribosyl)-5-formamido-4-imidazolecarboxamide. 10-Formyltetrahydrofolate + 1-(5'-Phosphoribosyl)-5-amino-4-imidazolecarboxamide <=> Tetrahydrofolate + 1-(5'-Phosphoribosyl)-5-formamido-4-imidazolecarboxamide (R04560, EC 2.1.2.3). Catalysed by phosphoribosylaminoimidazolecarboxamide formyltransferase / IMP cyclohydrolase: purH (WFL_21245).

This pathway is Metabolic pathways - Escherichia coli W.
KEGG pathway ell01100
Class: Pathway map
